Limonene and pinene degradation in Fusobacterium mortiferum ATCC 9817
Subsystem of 469616.30 (emmamglass/Bacterial_Pathogens_GENRE_Database), a genome-scale metabolic model of Fusobacterium mortiferum ATCC 9817. It holds 5 reactions and 2 genes.
The model file names no subsystems; reactions are grouped by the subsystem or pathway that their identifiers have in BiGG, VMH, KEGG or MetaCyc, so a group may be only a fragment of its pathway.
The model names genes by KEGG entries, such as lmoi:VV02_08280. These are probably homologs, not this organism's own genes.

1. 4-isopropenyl-7-methyloxepan-2-one lactonohydrolase (rxn14136_c), EC 3.1.1.83
   (4S,7R)-4-Isopropenyl-7-methyl-2-oxo-oxepanone + H2O → (3S)-6-Hydroxy-3-isopropenyl-heptanoate + H+  (cytosol)
   Genes: lmoi:VV02_08280

2. Monoterpene Epsilon-Lactone Hydrolase (rxn04259_c), EC 3.1.1.83
   (3S,6S)-6-Isopropenyl-3-methyl-2-oxo-oxepanone → (5S)-6-Hydroxy-5-isopropenyl-2-methylhexanoate  (cytosol)
   Genes: lmoi:VV02_08280

3. Monoterpene Epsilon-Lactone Hydrolase (rxn04256_c), EC 3.1.1.83
   (4R,7R)-4-Isopropenyl-7-methyl-2-oxo-oxepanone → (3R)-6-Hydroxy-3-isopropenyl-heptanoate  (cytosol)
   Genes: lmoi:VV02_08280

4. Isopropenylmethyloxepan-2-One Lactonohydrolase (rxn04257_c), EC 3.1.1.83
   (3S,6R)-6-Isopropenyl-3-methyl-2-oxo-oxepanone → (5R)-6-Hydroxy-5-isopropenyl-2-methylhexanoate  (cytosol)
   Genes: lmoi:VV02_08280

5. Perillyl-alcohol:NAD+ oxidoreductase (rxn02772_c), EC 1.1.1.144
   Perillyl alcohol + NAD ⇌ Perillaldehyde + NADH + H+  (cytosol)
   Genes: ag:AAC25032